Lactobacillus rhamnosus strain Lrh17 (Tjmoutinho/Lactobacillus): Reactions with no subsystem (part 2 of 2)
Organism: Lacticaseibacillus rhamnosus
300 reactions and 230 genes.

152. beta-glucosidase (rxn09979_c), EC 3.2.1.21
   H2O + beta-Methylglucoside ⇌ D-Glucose + Methanol  (cytosol)
   Genes: 47715_._165_._peg_._2481

153. Gal-beta1->3GalNAc-beta1->4Gal-beta1->4Glc-beta1->1'Cer galactohydrolase (rxn03462_c), EC 3.2.1.23
   H2O + GA1 ⇌ Galactose + GA2  (cytosol)
   Genes: 47715_._165_._peg_._2065

154. rxn06752 (rxn06752_c), EC 3.2.1.18
   H2O + GM2 ⇌ Neu5Ac + GA2  (cytosol)
   Genes: 47715_._165_._peg_._2481

155. rxn06394 (rxn06394_c), EC 3.2.1.18
   Neu5Ac + LacCer ⇌ H2O + GM3  (cytosol)
   Genes: 47715_._165_._peg_._2481

156. rxn03467 (rxn03467_c), EC 3.2.1.18
   H2O + GT1b ⇌ Neu5Ac + GD1b  (cytosol)
   Genes: 47715_._165_._peg_._2481

157. rxn06760 (rxn06760_c), EC 3.2.1.18
   Neu5Ac + GM1 ⇌ H2O + GD1a  (cytosol)
   Genes: 47715_._165_._peg_._2481

158. rxn03185 (rxn03185_c), EC 2.4.99.8
   CMP-N-acetylneuraminate + GD1a ⇌ CMP + H+ + GT1b  (cytosol)
   Genes: 47715_._165_._peg_._2083

159. rxn06759 (rxn06759_c), EC 2.4.99.8
   CMP-N-acetylneuraminate + GM1 ⇌ CMP + H+ + GD1b  (cytosol)
   Genes: 47715_._165_._peg_._2083

160. ATP:nucleoside-phosphate phosphotransferase (rxn05814_c), EC 2.7.4.4
   ATP + Nucleoside phosphate ⇌ ADP + NDP  (cytosol)
   Genes: 47715_._165_._peg_._2077

161. myristoyl-lipoteichoic acid synthesis (n=24), unlinked, D-alanine substituted (rxn10317_c)
   24 ATP + 24 D-Alanine + Myristoyllipoteichoic acid (n=24), linked, unsubstituted → 24 PPi + 24 AMP + 50 H+ + Myristoyllipoteichoic acid (n=24), linked, D-alanine substituted  (cytosol)
   Genes: 47715_._165_._peg_._752

162. diacylglycerol kinase (n-C14:1) (rxn08296_c), EC 2.7.1.107
   ATP + 1,2-Diacyl-sn-glycerol ditetradec-7-enoyl ⇌ ADP + 1,2-ditetradec-7-enoyl-sn-glycerol 3-phosphate  (cytosol)
   Genes: 47715_._165_._peg_._1889

163. CDP-diacylglycerol synthetase (n-C14:1) (rxn08308_c), EC 2.7.7.41
   CTP + 1,2-ditetradec-7-enoyl-sn-glycerol 3-phosphate ⇌ PPi + H+ + CDP-1,2-ditetradec-7-enoylglycerol  (cytosol)
   Genes: 47715_._165_._peg_._1625

164. O3-acetyl-L-serine:thiosulfate 2-amino-2-carboxyethyltransferase (reducing, L-cysteine-forming) (rxn05733_c), EC 2.5.1.47, 2.5.1.49
   H2S2O3 + O-Acetyl-L-serine + trdrd → Acetate + H+ + Sulfite + L-Cysteine + trdox  (cytosol)
   Genes: 47715_._165_._peg_._1424

165. citrate oxaloacetate-lyase (forming acetate from the pro-S carboxymethyl group of citrate) (rxn00265_c), EC 4.1.3.6
   Citrate ⇌ Acetate + Oxaloacetate  (cytosol)
   Genes: 47715_._165_._peg_._1237 or 47715_._165_._peg_._1236 or 47715_._165_._peg_._1238

166. NADH dehydrogenase (menaquinone-8 & 0 protons) (rxn08971_c), EC 1.6.5.3
   NADH + H+ + Menaquinone 8 → NAD + Menaquinol 8  (cytosol)
   Genes: 47715_._165_._peg_._350

167. quinone reductase (rxn08976_c), EC 1.6.5.2, 1.6.5.3
   NADH + H+ + 2-Demethylmenaquinone 8 → NAD + 2-Demethylmenaquinol 8  (cytosol)
   Genes: 47715_._165_._peg_._350

168. rxn02687 (rxn02687_c), EC 1.1.1.379, 1.2.1.-
   NAD + (R)-Mandelate ⇌ NADH + H+ + Benzoylformate  (cytosol)
   Genes: 47715_._165_._peg_._32

169. 4-methyl-pentanoyl-ACP:malonyl-[acyl-carrier-protein] C-acyltransferase (decarboxylating) (rxn05413_c), EC 2.3.1.0
   Malonyl-acyl-carrierprotein- + 4-methyl-pentanoyl-ACP → CO2 + ACP + 6-methyl-3-oxo-heptanoyl-ACP  (cytosol)
   Genes: 47715_._165_._peg_._1301 and 47715_._165_._peg_._1306

170. ATP:sedoheptulose 1-phosphotransferase (rxn02703_c), EC 2.7.1.3
   ATP + Volemulose ⇌ ADP + Sedoheptulose 1-phosphate  (cytosol)
   Genes: 47715_._165_._peg_._1835

171. reduced-riboflavin:NAD+ oxidoreductase (rxn08521_c), EC 1.5.1.30, 1.5.1.41
   NADH + 2 H+ + Riboflavin ⇌ NAD + Reduced riboflavin  (cytosol)
   Genes: 47715_._165_._peg_._2086

172. 2-Acetolactate carboxy-lyase (rxn02113_c), EC 4.1.1.5
   H+ + ALCTT → CO2 + ACTN  (cytosol)
   Genes: 47715_._165_._peg_._1217

173. NAD kinase (dTTP) (rxn10060_c), EC 2.7.1.23
   NAD + TTP ⇌ NADP + H+ + dTDP  (cytosol)
   Genes: 47715_._165_._peg_._2025

174. methionyl aminopeptidase (rxn12638_c)
   H2O + gly-pro-L → Glycine + L-Proline  (cytosol)
   Genes: 47715_._165_._peg_._532 or (47715_._165_._peg_._2090 or 47715_._165_._peg_._2118)

175. FACOAL150(anteiso) (rxn05248_c), EC 6.2.1.3
   ATP + CoA + fa4 → PPi + AMP + fa4coa  (cytosol)
   Genes: 47715_._165_._peg_._1405

176. lactate oxidation (rxn08792_c), EC 1.1.2.3
   L-Lactate + Ubiquinone-8 → Pyruvate + Ubiquinol-8  (cytosol)
   Genes: 47715_._165_._peg_._2319 or 47715_._165_._peg_._2564 or 47715_._165_._peg_._393 or 47715_._165_._peg_._572

177. 2-Acetolactate pyruvate-lyase (carboxylating) (rxn02185_c), EC 2.2.1.6
   TPP + ALCTT ⇌ Pyruvate + 2-Hydroxyethyl-ThPP  (cytosol)
   Genes: 47715_._165_._peg_._1218

178. 6-methyl-heptanoyl-ACP:malonyl-[acyl-carrier-protein] C-acyltransferase (decarboxylating) (rxn05417_c), EC 2.3.1.0
   Malonyl-acyl-carrierprotein- + 6-methyl-heptanoyl-ACP → CO2 + ACP + 8-methyl-3-oxo-nonanoyl-ACP  (cytosol)
   Genes: 47715_._165_._peg_._1301 and 47715_._165_._peg_._1306

179. Citramalyl-CoA hydro-lyase (rxn01804_c), EC 4.2.1.56
   Citramalyl-CoA ⇌ H2O + Itaconyl-CoA  (cytosol)
   Genes: 47715_._165_._peg_._2422

180. isopentadecanoyl-Diacylglycerol kinase (rxn10256_c), EC 2.7.1.107
   ATP + 1,2-Diisopentadecanoyl-sn-glycerol ⇌ ADP + 1,2-diisopentadecanoyl-sn-glycerol 3-phosphate  (cytosol)
   Genes: 47715_._165_._peg_._1889

181. isopentadecanoyl-phosphatidate cytidylyltransferase (rxn10223_c), EC 2.7.7.41
   CTP + 1,2-diisopentadecanoyl-sn-glycerol 3-phosphate ⇌ PPi + H+ + CDP-1,2-diisopentadecanoylglycerol  (cytosol)
   Genes: 47715_._165_._peg_._1625

182. Biuret amidohydrolase (rxn03848_c), EC 3.5.1.84
   H2O + H+ + Biuret ⇌ CO2 + NH3 + Urea  (cytosol)
   Genes: 47715_._165_._peg_._2888

183. D-ribose aldose-ketose-isomerase (rxn00798_c), EC 5.3.1.20
   D-Ribose ⇌ D-Ribulose  (cytosol)
   Genes: 47715_._165_._peg_._51

184. diacylglycerol kinase (n-C18:1) (rxn08300_c), EC 2.7.1.107
   ATP + 1,2-Diacyl-sn-glycerol dioctadec-11-enoyl ⇌ ADP + 1,2-dioctadec-11-enoyl-sn-glycerol 3-phosphate  (cytosol)
   Genes: 47715_._165_._peg_._1889

185. CDP-diacylglycerol synthetase (n-C18:1) (rxn08312_c), EC 2.7.7.41
   CTP + 1,2-dioctadec-11-enoyl-sn-glycerol 3-phosphate ⇌ PPi + H+ + CDP-1,2-dioctadec-11-enoylglycerol  (cytosol)
   Genes: 47715_._165_._peg_._1625

186. diacylglycerol kinase (n-C16:0) (rxn08297_c), EC 2.7.1.107
   ATP + 1,2-Diacyl-sn-glycerol dihexadecanoyl ⇌ ADP + 1,2-dihexadecanoyl-sn-glycerol 3-phosphate  (cytosol)
   Genes: 47715_._165_._peg_._1889

187. CDP-diacylglycerol synthetase (n-C16:0) (rxn08309_c), EC 2.7.7.41
   CTP + 1,2-dihexadecanoyl-sn-glycerol 3-phosphate ⇌ PPi + H+ + CDP-1,2-dihexadecanoylglycerol  (cytosol)
   Genes: 47715_._165_._peg_._1625

188. isopentadecanoyl-lipoteichoic acid synthesis (n=24), unlinked, D-alanine substituted (rxn10322_c)
   24 ATP + 24 D-Alanine + Isopentadecanoyllipoteichoic acid (n=24), linked, unsubstituted → 24 PPi + 24 AMP + 48 H+ + Isopentadecanoyllipoteichoic acid (n=24), linked, D-alanine substituted  (cytosol)
   Genes: 47715_._165_._peg_._752

189. Undecaprenyl-diphospho-N-acetylmuramoyl-(N-acetylglucosamine)- (rxn03406_c), EC 6.3.1.2
   ATP + NH3 + Undecaprenyl-diphospho-N-acetylmuramoyl-(N-acetylglucosamine)-L-alanyl-D-glutamyl-L-lysyl-D-alanyl-D-alanine → ADP + Phosphate + H+ + Undecaprenyl-diphospho-N-acetylmuramoyl-(N-acetylglucosamine)-L-alanyl-D-glutaminyl-L-lysyl-D-alanyl-D-alanine  (cytosol)
   Genes: 47715_._165_._peg_._2099

190. guanylate kinase (GMP:dATP) (rxn09562_c)
   H+ + dATP + GMP ⇌ GDP + dADP  (cytosol)
   Genes: 47715_._165_._peg_._2077

191. rxn03282 (rxn03282_c), EC 1.1.1.1
   NAD + 5beta-Cholestane-3alpha,7alpha,26-triol ⇌ NADH + H+ + 3alpha,7alpha-Dihydroxy-5beta-cholestan-26-al  (cytosol)
   Genes: 47715_._165_._peg_._2496 or 47715_._165_._peg_._775

192. Isomaltose 6-alpha-D-glucanohydrolase (rxn01259_c), EC 3.2.1.10
   H2O + Brachiose → 2 D-Glucose  (cytosol)
   Genes: 47715_._165_._peg_._2493

193. RNA transcription (rxn13784_c)
   → RNA transcription  (cytosol)
   Genes: (47715_._165_._peg_._2336 or 47715_._165_._peg_._2337) and 47715_._165_._peg_._1619 and 47715_._165_._peg_._1686 and 47715_._165_._peg_._1724 and 47715_._165_._peg_._1725 and 47715_._165_._peg_._1979 and 47715_._165_._peg_._270 and 47715_._165_._peg_._271 and 47715_._165_._peg_._2805

194. N-Methylhexanamide amidohydrolase (rxn02584_c), EC 3.5.1.39
   H2O + N-Methylhexanamide ⇌ Methanamine + Hexanoate  (cytosol)
   Genes: 47715_._165_._peg_._812

195. ATP:[protein]-L-tyrosine O-phosphotransferase (receptor-type) (rxn06181_c), EC 2.7.10.1, 2.7.10.2, 2.7.12.1
   ATP + Protein tyrosine ⇌ ADP + Protein tyrosine phosphate  (cytosol)
   Genes: 47715_._165_._peg_._2185

196. alpha-D-Hexose 1-phosphate 1,6-phosphomutase (rxn02379_c), EC 5.4.2.2
   alpha-D-Hexose 1-phosphate ⇌ alpha-D-Hexose 6-phosphate  (cytosol)
   Genes: 47715_._165_._peg_._872

197. isotetradecanoyl-lipoteichoic acid synthesis (n=24), unlinked, D-alanine substituted (rxn10321_c)
   24 ATP + 24 D-Alanine + Isotetradecanoyllipoteichoic acid (n=24), linked, unsubstituted → 24 PPi + 24 AMP + 48 H+ + Isotetradecanoyllipoteichoic acid (n=24), linked, D-alanine substituted  (cytosol)
   Genes: 47715_._165_._peg_._752

198. aminopeptidase (rxn12643_c), EC 3.4.13.18
   H2O + Ala-Leu → L-Alanine + L-Leucine  (cytosol)
   Genes: 47715_._165_._peg_._532 or (47715_._165_._peg_._2090 or 47715_._165_._peg_._2118)

199. Secondary_alcohol:NAD+ oxidoreductase (rxn05872_c), EC 1.1.1.1
   NAD + Secondary alcohol ⇌ NADH + H+ + Ketone  (cytosol)
   Genes: 47715_._165_._peg_._2496 or 47715_._165_._peg_._775

200. myristoyl-lipoteichoic acid synthesis (n=24), linked, glucose substituted (rxn10299_c), EC 2.4.1.52
   24 UDP-glucose + Myristoyllipoteichoic acid (n=24), linked, unsubstituted ⇌ 24 UDP + Myristoyllipoteichoic acid (n=24), linked, glucose substituted  (cytosol)
   Genes: 47715_._165_._peg_._132 or 47715_._165_._peg_._133 or 47715_._165_._peg_._2114 or 47715_._165_._peg_._2115 or 47715_._165_._peg_._2857 or 47715_._165_._peg_._2858

201. FACOAL170(anteiso) (rxn05251_c), EC 6.2.1.3
   ATP + CoA + fa12 → PPi + AMP + fa12coa  (cytosol)
   Genes: 47715_._165_._peg_._1405

202. Protein biosynthesis (rxn13782_c)
   → Protein biosynthesis  (cytosol)
   Genes: (47715_._165_._peg_._1225 or 47715_._165_._peg_._150) and (47715_._165_._peg_._1388 or 47715_._165_._peg_._2032) and (47715_._165_._peg_._964 or 47715_._165_._peg_._965) and 47715_._165_._peg_._1164 and 47715_._165_._peg_._1195 and 47715_._165_._peg_._1203 and 47715_._165_._peg_._1211 and 47715_._165_._peg_._137 and 47715_._165_._peg_._1547 and 47715_._165_._peg_._1582 and 47715_._165_._peg_._1685 and 47715_._165_._peg_._1687 and 47715_._165_._peg_._1688 and 47715_._165_._peg_._1689 and 47715_._165_._peg_._1693 and 47715_._165_._peg_._1694 and 47715_._165_._peg_._1695 and 47715_._165_._peg_._1696 and 47715_._165_._peg_._1697 and 47715_._165_._peg_._1698 and 47715_._165_._peg_._1699 and 47715_._165_._peg_._1700 and 47715_._165_._peg_._1701 and 47715_._165_._peg_._1702 and 47715_._165_._peg_._1703 and 47715_._165_._peg_._1704 and 47715_._165_._peg_._1705 and 47715_._165_._peg_._1706 and 47715_._165_._peg_._1707 and 47715_._165_._peg_._1708 and 47715_._165_._peg_._1709 and 47715_._165_._peg_._1710 and 47715_._165_._peg_._1711 and 47715_._165_._peg_._1712 and 47715_._165_._peg_._1719 and 47715_._165_._peg_._1720 and 47715_._165_._peg_._175 and 47715_._165_._peg_._182 and 47715_._165_._peg_._1827 and 47715_._165_._peg_._1893 and 47715_._165_._peg_._1898 and 47715_._165_._peg_._1899 and 47715_._165_._peg_._1922 and 47715_._165_._peg_._1981 and 47715_._165_._peg_._1996 and 47715_._165_._peg_._1998 and 47715_._165_._peg_._2007 and 47715_._165_._peg_._2091 and 47715_._165_._peg_._2093 and 47715_._165_._peg_._2238 and 47715_._165_._peg_._2239 and 47715_._165_._peg_._2256 and 47715_._165_._peg_._2305 and 47715_._165_._peg_._2311 and 47715_._165_._peg_._2350 and 47715_._165_._peg_._2357 and 47715_._165_._peg_._24 and 47715_._165_._peg_._2521 and 47715_._165_._peg_._2522 and 47715_._165_._peg_._2741 and 47715_._165_._peg_._2742 and 47715_._165_._peg_._2802 and 47715_._165_._peg_._2803 and 47715_._165_._peg_._2833 and 47715_._165_._peg_._2974 and 47715_._165_._peg_._2978 and 47715_._165_._peg_._3023 and 47715_._165_._peg_._3024 and 47715_._165_._peg_._346 and 47715_._165_._peg_._387 and 47715_._165_._peg_._411 and 47715_._165_._peg_._646 and 47715_._165_._peg_._766 and 47715_._165_._peg_._963 and 47715_._165_._peg_._966

203. 12-methyl-tridecanoyl-ACP:malonyl-[acyl-carrier-protein] C-acyltransferase (decarboxylating) (rxn05429_c), EC 2.3.1.0
   Malonyl-acyl-carrierprotein- + 12-methyl-tridecanoyl-ACP → CO2 + ACP + 14-methyl-3-oxo-pentadecanoyl-ACP  (cytosol)
   Genes: 47715_._165_._peg_._1301 and 47715_._165_._peg_._1306

204. isohexadecanoyl-Diacylglycerol kinase (rxn10258_c), EC 2.7.1.107
   ATP + 1,2-Diisohexadecanoyl-sn-glycerol ⇌ ADP + 1,2-diisohexadecanoyl-sn-glycerol 3-phosphate  (cytosol)
   Genes: 47715_._165_._peg_._1889

205. isohexadecanoyl-phosphatidate cytidylyltransferase (rxn10225_c), EC 2.7.7.41
   CTP + 1,2-diisohexadecanoyl-sn-glycerol 3-phosphate ⇌ PPi + H+ + CDP-1,2-diisohexadecanoylglycerol  (cytosol)
   Genes: 47715_._165_._peg_._1625

206. palmitoyl-lipoteichoic acid synthesis (n=24), unlinked, D-alanine substituted (rxn10316_c)
   24 ATP + 24 D-Alanine + Palmitoyllipoteichoic acid (n=24), linked, unsubstituted → 24 PPi + 24 AMP + 48 H+ + Palmitoyllipoteichoic acid (n=24), linked, D-alanine substituted  (cytosol)
   Genes: 47715_._165_._peg_._752

207. isohexadecanoyl-lipoteichoic acid synthesis (n=24), unlinked, D-alanine substituted (rxn10324_c)
   24 ATP + 24 D-Alanine + Isohexadecanoyllipoteichoic acid (n=24), linked, unsubstituted → 24 PPi + 24 AMP + 48 H+ + Isohexadecanoyllipoteichoic acid (n=24), linked, D-alanine substituted  (cytosol)
   Genes: 47715_._165_._peg_._752

208. Sepiapterin aminohydrolase (rxn02131_c), EC 3.5.4.24
   H2O + H+ + Sepiapterin ⇌ NH3 + Xanthopterin-B2  (cytosol)
   Genes: 47715_._165_._peg_._80

209. fatty-acid--CoA ligase (hexadecenoate), peroxisomal (rxn09450_c)
   ATP + CoA + hexadecenoate → PPi + AMP + Hexadecenoyl-CoA  (cytosol)
   Genes: 47715_._165_._peg_._1405

210. Maltodextrin glucosidase (dextrin) (rxn09989_c)
   5 H2O + Dextrin → 6 D-Glucose  (cytosol)
   Genes: 47715_._165_._peg_._2493

211. anteisopentadecanoyl-lipoteichoic acid synthesis (n=24), linked, glucose substituted (rxn10305_c), EC 2.4.1.52
   24 UDP-glucose + Anteisopentadecanoyllipoteichoic acid (n=24), linked, unsubstituted ⇌ 24 UDP + Anteisopentadecanoyllipoteichoic acid (n=24), linked, glucose substituted  (cytosol)
   Genes: 47715_._165_._peg_._132 or 47715_._165_._peg_._133 or 47715_._165_._peg_._2114 or 47715_._165_._peg_._2115 or 47715_._165_._peg_._2857 or 47715_._165_._peg_._2858

212. UDPglucosamine 4-epimerase (rxn02737_c), EC 5.1.3.16
   UDP-glucosamine ⇌ UDP-galactosamine  (cytosol)
   Genes: 47715_._165_._peg_._2269 or 47715_._165_._peg_._621

213. Arbutin 6-phosphate glucohydrolase (rxn08025_c), EC 3.2.1.86
   H2O + Arbutin-6P ⇌ D-glucose-6-phosphate + Quinol  (cytosol)
   Genes: 47715_._165_._peg_._2379 or 47715_._165_._peg_._2380 or 47715_._165_._peg_._2413 or 47715_._165_._peg_._523 or 47715_._165_._peg_._56 or 47715_._165_._peg_._886

214. 6-phospho-beta-glucosidase (rxn09992_c)
   H2O + Salicin-6P → D-glucose-6-phosphate + Saligenin  (cytosol)
   Genes: 47715_._165_._peg_._2379 or 47715_._165_._peg_._2380 or 47715_._165_._peg_._2413 or 47715_._165_._peg_._523 or 47715_._165_._peg_._56 or 47715_._165_._peg_._886

215. ATP:erythritol 4-phosphotransferase (rxn01754_c), EC 2.7.1.27
   ATP + Phycite ⇌ ADP + D-Erythritol 4-phosphate  (cytosol)
   Genes: 47715_._165_._peg_._2877 or 47715_._165_._peg_._610

216. 3-Oxooctodecanoyl-ACP:malonyl-[acyl-carrier-protein] C-acyltransferase (decarboxylating) (rxn05460_c), EC 2.3.1.0
   hexadecanoyl-acp + Malonyl-acyl-carrierprotein- → CO2 + ACP + 3-Oxooctodecanoyl-ACP  (cytosol)
   Genes: 47715_._165_._peg_._1301 and 47715_._165_._peg_._1306

217. rxn04132 (rxn04132_c)
   H2O + 5-Hydroxyisourate → CO2 + H+ + (R)-Allantoin  (cytosol)

218. L-Lactate dehydrogenase (menaquinone) (rxn08793_c), EC 1.1.2.3
   L-Lactate + Menaquinone 8 → Pyruvate + Menaquinol 8  (cytosol)
   Genes: 47715_._165_._peg_._2319 or 47715_._165_._peg_._2564 or 47715_._165_._peg_._393 or 47715_._165_._peg_._572

219. ATP:viomycin O-phosphotransferase (rxn02576_c), EC 2.7.1.103
   ATP + Viomycin ⇌ ADP + H+ + O-Phosphoviomycin  (cytosol)
   Genes: 47715_._165_._peg_._1889

220. anteisopentadecanoyl-Diacylglycerol kinase (rxn10257_c), EC 2.7.1.107
   ATP + 1,2-Dianteisopentadecanoyl-sn-glycerol ⇌ ADP + 1,2-dianteisopentadecanoyl-sn-glycerol 3-phosphate  (cytosol)
   Genes: 47715_._165_._peg_._1889

221. anteisopentadecanoyl-phosphatidate cytidylyltransferase (rxn10224_c), EC 2.7.7.41
   CTP + 1,2-dianteisopentadecanoyl-sn-glycerol 3-phosphate ⇌ PPi + H+ + CDP-1,2-dianteisopentadecanoylglycerol  (cytosol)
   Genes: 47715_._165_._peg_._1625

222. anteisopentadecanoyl-lipoteichoic acid synthesis (n=24), unlinked, D-alanine substituted (rxn10323_c)
   24 ATP + 24 D-Alanine + Anteisopentadecanoyllipoteichoic acid (n=24), linked, unsubstituted → 24 PPi + 24 AMP + 47 H+ + Anteisopentadecanoyllipoteichoic acid (n=24), linked, D-alanine substituted  (cytosol)
   Genes: 47715_._165_._peg_._752

223. ATP:protein-L-histidine N(pi)-phosphotransferase (rxn06197_c), EC 2.7.13.1
   ATP + Protein histidine ⇌ ADP + H+ + Protein N-pros-phosphohistidine  (cytosol)
   Genes: 47715_._165_._peg_._2370 or 47715_._165_._peg_._915

224. FACOAL140(ISO) (rxn05247_c), EC 6.2.1.3
   ATP + CoA + fa1 → PPi + AMP + fa1coa  (cytosol)
   Genes: 47715_._165_._peg_._1405

225. isotetradecanoyl-lipoteichoic acid synthesis (n=24), linked, glucose substituted (rxn10303_c), EC 2.4.1.52
   24 UDP-glucose + Isotetradecanoyllipoteichoic acid (n=24), linked, unsubstituted ⇌ 24 UDP + Isotetradecanoyllipoteichoic acid (n=24), linked, glucose substituted  (cytosol)
   Genes: 47715_._165_._peg_._132 or 47715_._165_._peg_._133 or 47715_._165_._peg_._2114 or 47715_._165_._peg_._2115 or 47715_._165_._peg_._2857 or 47715_._165_._peg_._2858

226. rxn06750 (rxn06750_c), EC 2.4.99.8
   CMP-N-acetylneuraminate + GM2 ⇌ CMP + H+ + GD2  (cytosol)
   Genes: 47715_._165_._peg_._2083

227. PPTT (rxn03892_c), EC 2.5.1.-, 2.5.1.33
   Isopentenyldiphosphate + pendp → PPi + H+ + all-trans-Hexaprenyl diphosphate  (cytosol)
   Genes: (47715_._165_._peg_._160 or 47715_._165_._peg_._2369) or 47715_._165_._peg_._159

228. trans-hexaprenyltranstransferase (rxn03891_c), EC 2.5.1.-, 2.5.1.30
   Isopentenyldiphosphate + all-trans-Hexaprenyl diphosphate → PPi + H+ + all-trans-Heptaprenyl diphosphate  (cytosol)
   Genes: (47715_._165_._peg_._160 or 47715_._165_._peg_._2369) and 47715_._165_._peg_._159

229. rxn12008 (rxn12008_c), EC 2.5.1.-
   Isopentenyldiphosphate + all-trans-Heptaprenyl diphosphate → PPi + H+ + Farnesylfarnesylgeraniol  (cytosol)

230. [Protein]-L-serine epimerase (rxn06870_c), EC 5.1.1.16
   Protein serine ⇌ [Protein]-D-serine  (cytosol)
   Genes: 47715_._165_._peg_._750

231. FACOAL170(ISO) (rxn05252_c), EC 6.2.1.3
   ATP + CoA + fa11 → PPi + AMP + fa11coa  (cytosol)
   Genes: 47715_._165_._peg_._1405

232. CMP-N-acetylneuraminate:alpha-N-acetylneuraminyl-2,3-beta-D-galactoside alpha-2,8-N-acetylneuraminyltransferase (rxn06728_c), EC 2.4.99.8
   CMP-N-acetylneuraminate + alpha-N-Acetylneuraminyl-2,3-beta-D-galactosyl-R ⇌ CMP + H+ + alpha-N-Acetylneuraminyl-2,8-alpha-N-acetylneuraminyl-2,3-beta-D- galactosyl-R  (cytosol)
   Genes: 47715_._165_._peg_._2083

233. S-Methyl-3-phospho-1-thio-D-glycerate phosphohydrolase (rxn03002_c), EC 3.1.3.14
   H2O + S-Methyl-3-phospho-1-thio-D-glycerate ⇌ Phosphate + H+ + S-Methyl-1-thio-D-glycerate  (cytosol)
   Genes: 47715_._165_._peg_._793

234. isohexadecanoyl-lipoteichoic acid synthesis (n=24), linked, glucose substituted (rxn10306_c), EC 2.4.1.52
   24 UDP-glucose + Isohexadecanoyllipoteichoic acid (n=24), linked, unsubstituted ⇌ 24 UDP + Isohexadecanoyllipoteichoic acid (n=24), linked, glucose substituted  (cytosol)
   Genes: 47715_._165_._peg_._132 or 47715_._165_._peg_._133 or 47715_._165_._peg_._2114 or 47715_._165_._peg_._2115 or 47715_._165_._peg_._2857 or 47715_._165_._peg_._2858

235. Lysolecithin 2,3-acylmutase (rxn02391_c), EC 5.4.1.1
   3-Lysolecithin ⇌ 2-Lysolecithin  (cytosol)
   Genes: 47715_._165_._peg_._1004 or 47715_._165_._peg_._846

236. FACOAL150(ISO) (rxn05249_c), EC 6.2.1.3
   ATP + CoA + fa3 → PPi + AMP + fa3coa  (cytosol)
   Genes: 47715_._165_._peg_._1405

237. CoA,glutathione:NADP+ oxidoreductase (disulfide-forming) (rxn03980_c), EC 1.8.1.10
   NADP + CoA + GSH ⇌ NADPH + CoA-glutathione  (cytosol)
   Genes: 47715_._165_._peg_._899

238. Dihydrolipoamide:NAD+ oxidoreductase (rxn01241_c), EC 1.8.1.4
   NAD + Dihydrolipoamide ⇌ NADH + H+ + Lipoamide  (cytosol)
   Genes: 47715_._165_._peg_._2565

239. 2-oxoglutarate:[dihydrolipoyllysine-residue succinyltransferase]-lipoyllysine 2-oxidoreductase (decarboxylating, acceptor-succinylating) (rxn01243_c), EC 1.2.4.2
   2-Oxoglutarate + H+ + Lipoamide ⇌ CO2 + S-Succinyldihydrolipoamide  (cytosol)
   Genes: 47715_._165_._peg_._1467

240. diacylglycerol kinase (n-C12:0) (rxn08294_c), EC 2.7.1.107
   ATP + 1,2-Diacyl-sn-glycerol didodecanoyl ⇌ ADP + 1,2-didodecanoyl-sn-glycerol 3-phosphate  (cytosol)
   Genes: 47715_._165_._peg_._1889

241. CDP-diacylglycerol synthetase (n-C12:0) (rxn08306_c), EC 2.7.7.41
   CTP + 1,2-didodecanoyl-sn-glycerol 3-phosphate ⇌ PPi + H+ + CDP-1,2-didodecanoylglycerol  (cytosol)
   Genes: 47715_._165_._peg_._1625

242. 6-phospho-beta-D-glucosyl-(1->4)-D-glucose 6-phosphoglucohydrolase (rxn00608_c), EC 3.2.1.86
   H2O + cellobiose 6-phoshate → D-Glucose + D-glucose-6-phosphate  (cytosol)
   Genes: (47715_._165_._peg_._2379 or 47715_._165_._peg_._2380 or 47715_._165_._peg_._2413 or 47715_._165_._peg_._523 or 47715_._165_._peg_._56 or 47715_._165_._peg_._886) or (47715_._165_._peg_._2379 or 47715_._165_._peg_._2380 or 47715_._165_._peg_._2413 or 47715_._165_._peg_._523 or 47715_._165_._peg_._56 or 47715_._165_._peg_._886)

243. Undecaprenyl-diphospho-N-acetylmuramoyl-(N-acetylglucosamine)- (rxn03409_c), EC 6.3.1.2
   ATP + NH3 + Undecaprenyl-diphospho-N-acetylmuramoyl--N-acetylglucosamine-L-ala-D-glu-meso-2-6-diaminopimeloyl-D-ala-D-ala → ADP + Phosphate + H+ + Undecaprenyl-diphospho-N-acetylmuramoyl-(N-acetylglucosamine)-L-alanyl-D-glutaminyl-meso-2,6-diaminopimeloyl-D-alanyl-D-alanine  (cytosol)
   Genes: 47715_._165_._peg_._2099

244. rxn03931 (rxn03931_c), EC 3.7.1.-
   H2O + DKDI → H+ + DKH  (cytosol)
   Genes: 47715_._165_._peg_._1051

245. ATP:5-dehydro-2-deoxy-D-gluconate 6-phosphotransferase (rxn03932_c)
   ATP + DKH ⇌ ADP + H+ + DKHP  (cytosol)
   Genes: 47715_._165_._peg_._1049 and 47715_._165_._peg_._1050

246. adenylate kinase (Inorganic triphosphate) (rxn10052_c)
   AMP + Triphosphate ⇌ ADP + PPi  (cytosol)
   Genes: 47715_._165_._peg_._1691

247. rxn04133 (rxn04133_c)
   H2O + 5-Hydroxyisourate → CO2 + H+ + Allantoin  (cytosol)

248. 11-Deoxycorticosterone ketol-isomerase (rxn02907_c), EC 5.3.1.21
   DOC ⇌ 20-Hydroxy-3-oxopregn-4-en-21-al  (cytosol)
   Genes: 47715_._165_._peg_._2503

249. Acetamide amidohydrolase (rxn00231_c), EC 3.5.1.4
   H2O + Acetamide → NH3 + Acetate  (cytosol)
   Genes: 47715_._165_._peg_._1962

250. 8-methyl-nonanoyl-ACP:malonyl-[acyl-carrier-protein] C-acyltransferase (decarboxylating) (rxn05421_c), EC 2.3.1.0
   Malonyl-acyl-carrierprotein- + 8-methyl-nonanoyl-ACP → CO2 + ACP + 10-methyl-3-oxo-undecanoyl-ACP  (cytosol)
   Genes: 47715_._165_._peg_._1301 and 47715_._165_._peg_._1306

251. hydrogen peroxide reductase (thioredoxin) (rxn09296_c), EC 1.11.1.-
   H2O2 + trdrd → 2 H2O + trdox  (cytosol)
   Genes: Thioredoxin or Thioredoxin

252. Cystathionine L-homocysteine-lyase (deaminating) (rxn00950_c), EC 4.4.1.8
   H2O + Cystathionine → NH3 + Pyruvate + Homocysteine  (cytosol)
   Genes: 47715_._165_._peg_._2016

253. isotetradecanoyl-Diacylglycerol kinase (rxn10255_c), EC 2.7.1.107
   ATP + 1,2-Diisotetradecanoyl-sn-glycerol ⇌ ADP + 1,2-diisotetradecanoyl-sn-glycerol 3-phosphate  (cytosol)
   Genes: 47715_._165_._peg_._1889

254. isotetradecanoyl-phosphatidate cytidylyltransferase (rxn10222_c), EC 2.7.7.41
   CTP + 1,2-diisotetradecanoyl-sn-glycerol 3-phosphate ⇌ PPi + H+ + CDP-1,2-diisotetradecanoylglycerol  (cytosol)
   Genes: 47715_._165_._peg_._1625

255. S-Alkyl-L-cysteine S-oxide alkyl-sulfenate-lyase (rxn06517_c), EC 4.4.1.4
   S-Alkyl-L-cysteine S-oxide ⇌ Dehydroalanine + Alkyl sulfenate  (cytosol)
   Genes: 47715_._165_._peg_._2016

256. fatty-acid--CoA ligase (octadecenoate) (rxn09448_c)
   ATP + CoA + octadecenoate → PPi + AMP + Octadecenoyl-CoA  (cytosol)
   Genes: 47715_._165_._peg_._1405

257. diacylglycerol kinase (n-C14:0) (rxn08295_c), EC 2.7.1.107
   ATP + 1,2-Diacyl-sn-glycerol ditetradecanoyl ⇌ ADP + 1,2-ditetradecanoyl-sn-glycerol 3-phosphate  (cytosol)
   Genes: 47715_._165_._peg_._1889

258. CDP-diacylglycerol synthetase (n-C14:0) (rxn08307_c), EC 2.7.7.41
   CTP + 1,2-ditetradecanoyl-sn-glycerol 3-phosphate ⇌ PPi + H+ + CDP-1,2-ditetradecanoylglycerol  (cytosol)
   Genes: 47715_._165_._peg_._1625

259. 2-dehydropantoate formaldehyde-lyase (3-methyl-2-oxobutanoate-forming) (rxn00905_c), EC 2.1.2.11, 4.1.2.12
   2-Dehydropantoate ⇌ Formaldehyde + 3-Methyl-2-oxobutanoate  (cytosol)
   Genes: 47715_._165_._peg_._2619

260. formaldehyde:NAD+ oxidoreductase (mycothiol-formylating) (rxn03618_c), EC 1.2.1.-, 1.2.1.66
   NAD + Formaldehyde + Mycothiol ⇌ NADH + H+ + S-Formylmycothiol  (cytosol)
   Genes: 47715_._165_._peg_._32

261. 10-methyl-undecanoyl-ACP:malonyl-[acyl-carrier-protein] C-acyltransferase (decarboxylating) (rxn05425_c), EC 2.3.1.0
   Malonyl-acyl-carrierprotein- + 10-methyl-undecanoyl-ACP → CO2 + ACP + 12-methyl-3-oxo-tridecanoyl-ACP  (cytosol)
   Genes: 47715_._165_._peg_._1301 and 47715_._165_._peg_._1306

262. diacylglycerol kinase (n-C16:1) (rxn08298_c), EC 2.7.1.107
   ATP + 1,2-Diacyl-sn-glycerol dihexadec-9-enoyl ⇌ ADP + 1,2-dihexadec-9-enoyl-sn-glycerol 3-phosphate  (cytosol)
   Genes: 47715_._165_._peg_._1889

263. CDP-diacylglycerol synthetase (n-C16:1) (rxn08310_c), EC 2.7.7.41
   CTP + 1,2-dihexadec-9-enoyl-sn-glycerol 3-phosphate ⇌ PPi + H+ + CDP-1,2-dihexadec-9-enoylglycerol  (cytosol)
   Genes: 47715_._165_._peg_._1625

264. anteisoheptadecanoyl-UDP-glucosyltransferase (monoglucosyl) (rxn10284_c)
   UDP-glucose + 1,2-Dianteisoheptadecanoyl-sn-glycerol → UDP + Monoglucosyl-1,2 dianteisoheptadecanoylglycerol  (cytosol)

265. anteisoheptadecanoyl-UDP-glucosyltransferase (diglucosyl) (rxn10275_c)
   UDP-glucose + Monoglucosyl-1,2 dianteisoheptadecanoylglycerol → UDP + Diglucosyl-1,2 dianteisoheptadecanoylglycerol  (cytosol)

266. anteisoheptadecanoyl-lipoteichoic acid synthesis (n=24), linked, unsubstituted (rxn10293_c), EC 2.7.8.12
   24 CDPglycerol + Diglucosyl-1,2 dianteisoheptadecanoylglycerol → 24 CMP + 24 H+ + Anteisoheptadecanoyllipoteichoic acid (n=24), linked, unsubstituted  (cytosol)

267. anteisoheptadecanoyl-lipoteichoic acid synthesis (n=24), linked, glucose substituted (rxn10302_c), EC 2.4.1.52
   24 UDP-glucose + Anteisoheptadecanoyllipoteichoic acid (n=24), linked, unsubstituted ⇌ 24 UDP + Anteisoheptadecanoyllipoteichoic acid (n=24), linked, glucose substituted  (cytosol)
   Genes: 47715_._165_._peg_._132 or 47715_._165_._peg_._133 or 47715_._165_._peg_._2114 or 47715_._165_._peg_._2115 or 47715_._165_._peg_._2857 or 47715_._165_._peg_._2858

268. anteisoheptadecanoyl-lipoteichoic acid synthesis (n=24), unlinked, D-alanine substituted (rxn10320_c)
   24 ATP + 24 D-Alanine + Anteisoheptadecanoyllipoteichoic acid (n=24), linked, unsubstituted → 24 PPi + 24 AMP + 48 H+ + Anteisoheptadecanoyllipoteichoic acid (n=24), linked, D-alanine substituted  (cytosol)
   Genes: 47715_._165_._peg_._752

269. anteisoheptadecanoyl-lipoteichoic acid synthesis (n=24), linked, N-acetylglucosamine substituted (rxn10311_c), EC 2.7.8.-
   24 UDP-N-acetylglucosamine + Anteisoheptadecanoyllipoteichoic acid (n=24), linked, unsubstituted → 24 UDP + Anteisoheptadecanoyllipoteichoic acid (n=24), linked, N-acetyl-D-glucosamine  (cytosol)

270. CDP-glycerol:poly(glycerophosphate) glycerophosphotransferase (rxn10192_c), EC 2.7.8.12
   45 CDPglycerol + N-Acetyl-beta-D-mannosaminyl-1,4-N-acetyl-D- glucosaminyldiphosphoundecaprenol → 45 CMP + 45 H+ + Prenol-45n teichoic acid  (cytosol)

271. Poly(glycerol-phosphate) alpha-glucosyltransferase (rxn10193_c), EC 2.4.1.52
   45 UDP-glucose + Prenol-45n teichoic acid ⇌ 45 UDP + Prenol-45n teichoic acid-glucose substituted  (cytosol)
   Genes: 47715_._165_._peg_._132 or 47715_._165_._peg_._133 or 47715_._165_._peg_._2114 or 47715_._165_._peg_._2115 or 47715_._165_._peg_._2857 or 47715_._165_._peg_._2858

272. D-alanine-poly(phosphoribitol) ligase (rxn10191_c), EC 6.1.1.13
   45 ATP + 45 D-Alanine + Prenol-45n teichoic acid → 45 PPi + 45 AMP + 90 H+ + Prenol-45n teichoic acid-alanine substituted  (cytosol)
   Genes: 47715_._165_._peg_._752 and 47715_._165_._peg_._754 and 47715_._165_._peg_._755

273. 2-octaprenylphenol hydroxylase (rxn12225_c)
   O2 + 2 2-Octaprenylphenol → 2 2-Octaprenyl-6-hydroxyphenol  (cytosol)

274. TECA4S (rxn10197_c)
   H2O + 30 UDP-glucose + 30 UDP-N-acetyl-D-galactosamine → 30 UDP + 30 H+ + 30 UMP + tcam  (cytosol)

275. isoheptadecanoyl-UDP-glucosyltransferase (monoglucosyl) (rxn10283_c)
   UDP-glucose + 1,2-Diisoheptadecanoyl-sn-glycerol → UDP + Monoglucosyl-1,2 diisoheptadecanoylglycerol  (cytosol)

276. isoheptadecanoyl-UDP-glucosyltransferase (diglucosyl) (rxn10274_c)
   UDP-glucose + Monoglucosyl-1,2 diisoheptadecanoylglycerol → UDP + Diglucosyl-1,2 diisoheptadecanoylglycerol  (cytosol)

277. isoheptadecanoyl-lipoteichoic acid synthesis (n=24), linked, unsubstituted (rxn10292_c), EC 2.7.8.12
   24 CDPglycerol + Diglucosyl-1,2 diisoheptadecanoylglycerol → 24 CMP + 24 H+ + Isoheptadecanoyllipoteichoic acid (n=24), linked, unsubstituted  (cytosol)

278. isoheptadecanoyl-lipoteichoic acid synthesis (n=24), linked, glucose substituted (rxn10301_c), EC 2.4.1.52
   24 UDP-glucose + Isoheptadecanoyllipoteichoic acid (n=24), linked, unsubstituted ⇌ 24 UDP + Isoheptadecanoyllipoteichoic acid (n=24), linked, glucose substituted  (cytosol)
   Genes: 47715_._165_._peg_._132 or 47715_._165_._peg_._133 or 47715_._165_._peg_._2114 or 47715_._165_._peg_._2115 or 47715_._165_._peg_._2857 or 47715_._165_._peg_._2858

279. isoheptadecanoyl-lipoteichoic acid synthesis (n=24), unlinked, D-alanine substituted (rxn10319_c)
   24 ATP + 24 D-Alanine + Isoheptadecanoyllipoteichoic acid (n=24), linked, unsubstituted → 24 PPi + 24 AMP + 48 H+ + Isoheptadecanoyllipoteichoic acid (n=24), linked, D-alanine substituted  (cytosol)
   Genes: 47715_._165_._peg_._752

280. isoheptadecanoyl-lipoteichoic acid synthesis (n=24), linked, N-acetylglucosamine substituted (rxn10310_c), EC 2.7.8.-
   24 UDP-N-acetylglucosamine + Isoheptadecanoyllipoteichoic acid (n=24), linked, unsubstituted → 24 UDP + Isoheptadecanoyllipoteichoic acid (n=24), linked, N-acetyl-D-glucosamine  (cytosol)

281. Lysophospholipase L1 (2-acylglycerophosphoglycerol, n-C18:0) (periplasm) (rxn08815_c), EC 3.1.1.5
   H+ + ocdca + Glycerophosphoglycerol → H2O + 1-Acyl-sn-glycero-3-phosphoglycerol octadecanoyl  (cytosol)

282. Phospholipase A2 (phosphatidylglycerol, n-C18:0) (periplasm) (rxn09163_c), EC 3.1.1.4
   H+ + ocdca + 1-Acyl-sn-glycero-3-phosphoglycerol octadecanoyl → H2O + Phosphatidylglycerol dioctadecanoyl  (cytosol)

283. stearoyl-cardiolipin synthase (rxn10336_c)
   2 Phosphatidylglycerol dioctadecanoyl → Glycerol + Stearoylcardiolipin (B. subtilis)  (cytosol)

284. Adenosine 3',5'-bisphosphate 3'-phosphohydrolase (rxn00137_c), EC 3.1.3.7
   H2O + Adenosine 3-5-bisphosphate → Phosphate + AMP  (cytosol)

285. stearoyl-UDP-glucosyltransferase (monoglucosyl) (rxn10282_c)
   UDP-glucose + 1,2-Diacyl-sn-glycerol dioctadecanoyl → UDP + Monoglucosyl-1,2 distearoylglycerol  (cytosol)

286. stearoyl-UDP-glucosyltransferase (diglucosyl) (rxn10273_c)
   UDP-glucose + Monoglucosyl-1,2 distearoylglycerol → UDP + Diglucosyl-1,2 distearoylglycerol  (cytosol)

287. stearoyl-lipoteichoic acid synthesis (n=24), linked, unsubstituted (rxn10291_c), EC 2.7.8.12
   24 CDPglycerol + Diglucosyl-1,2 distearoylglycerol → 24 CMP + 24 H+ + Stearoyllipoteichoic acid (n=24), linked, unsubstituted  (cytosol)

288. stearoyl-lipoteichoic acid synthesis (n=24), linked, glucose substituted (rxn10300_c), EC 2.4.1.52
   24 UDP-glucose + Stearoyllipoteichoic acid (n=24), linked, unsubstituted ⇌ 24 UDP + Stearoyllipoteichoic acid (n=24), linked, glucose substituted  (cytosol)
   Genes: 47715_._165_._peg_._132 or 47715_._165_._peg_._133 or 47715_._165_._peg_._2114 or 47715_._165_._peg_._2115 or 47715_._165_._peg_._2857 or 47715_._165_._peg_._2858

289. stearoyl-lipoteichoic acid synthesis (n=24), unlinked, D-alanine substituted (rxn10318_c)
   24 ATP + 24 D-Alanine + Stearoyllipoteichoic acid (n=24), linked, unsubstituted → 24 PPi + 24 AMP + 48 H+ + Stearoyllipoteichoic acid (n=24), linked, D-alanine substituted  (cytosol)
   Genes: 47715_._165_._peg_._752

290. stearoyl-lipoteichoic acid synthesis (n=24), linked, N-acetylglucosamine substituted (rxn10309_c), EC 2.7.8.-
   24 UDP-N-acetylglucosamine + Stearoyllipoteichoic acid (n=24), linked, unsubstituted → 24 UDP + Stearoyllipoteichoic acid (n=24), linked, N-acetyl-D-glucosamine  (cytosol)

291. Lysophospholipase L2 (2-acylglycerophosphoethanolamine, n-C18:0) (rxn08843_c), EC 3.1.1.5
   H+ + Glycerophosphoethanolamine + ocdca → H2O + 2-Acyl-sn-glycero-3-phosphoethanolamine (n-C18:0)  (cytosol)

292. Phospholipase A1 (phosphatidylethanolamine, n-C18:0) (periplasm) (rxn09135_c), EC 3.1.1.32
   H+ + ocdca + 2-Acyl-sn-glycero-3-phosphoethanolamine (n-C18:0) → H2O + phosphatidylethanolamine dioctadecanoyl  (cytosol)

293. 2-octaprenyl-6-methoxyphenol hydroxylase (rxn12224_c)
   O2 + 2-Octaprenyl-6-methoxyphenol → H2O + 2-Octaprenyl-6-methoxy-1,4-benzoquinone  (cytosol)

294. Methyltransferase (rxn11944_c), EC 2.1.1.-
   S-Adenosyl-L-methionine + Tetrahydropteroyltri-L-glutamate → S-Adenosyl-homocysteine + H+ + 5-Methyltetrahydropteroyltri-L-glutamate  (cytosol)
   Genes: 47715_._165_._peg_._561

295. S-adenosylmethione:2-demthylmenaquinone methyltransferase (menaquinone 7) (rxn13661_c)
   S-Adenosyl-homocysteine + H+ + Menaquinone 7 → S-Adenosyl-L-methionine + 2dmmq7  (cytosol)

296. 1,4-dihydroxy-2-naphthoate octaprenyltransferase (rxn05267_c)
   NADH + CO2 + PPi + H+ + 2dmmq7 → NAD + 1-4-Dihydroxy-2-naphthoate + all-trans-Heptaprenyl diphosphate  (cytosol)

297. biotin-carboxyl-carrier-protein:carbon-dioxide ligase (ADP-forming) (rxn06672_c), EC 6.3.4.14
   ATP + H2CO3 + Holo-[carboxylase] ⇌ ADP + Phosphate + H+ + Carboxybiotin-carboxyl-carrier protein  (cytosol)
   Genes: 47715_._165_._peg_._1298 and 47715_._165_._peg_._1300

298. Acetyl-CoA:carbon-dioxide ligase (ADP-forming) (rxn06673_c), EC 6.4.1.2
   Acetyl-CoA + Carboxybiotin-carboxyl-carrier protein → Malonyl-CoA + Holo-[carboxylase]  (cytosol)
   Genes: 47715_._165_._peg_._1295 and 47715_._165_._peg_._1297

299. glycogen synthase (ADPGlc) (rxn08615_c), EC 2.4.1.21
   ADPglucose + glycogen(n-1) ⇌ ADP + Glycogen  (cytosol)
   Genes: 47715_._165_._peg_._2249

300. 1,4-alpha-glucan-branching enzyme (rxn05740_c)
   Phosphate + Glycogen ⇌ Glucose-1-phosphate + glycogen(n-1)  (cytosol)
   Genes: 47715_._165_._peg_._2250